Phenylalanine metabolism in Saccharomyces cerevisiae S288C
Subsystem of Model Exported from COBRA Toolbox (hongzhonglu/yeast_GEM_multi_omics_analysis), a genome-scale metabolic model of Saccharomyces cerevisiae S288C. It holds 4 reactions and 6 genes.

reaction | equation | compartment | EC | gene rule | PMID
r_0854: phenylpyruvate decarboxylase | H+ + keto-phenylpyruvate -> CO2 + phenylacetaldehyde | cytoplasm | - | ARO10 | -
r_0169: aldehyde dehydrogenase (2-phenylethanol, NAD) | H+ + NADH + phenylacetaldehyde -> 2-phenylethanol + NAD | cytoplasm | - | ADH5 or SFA1 or ADH1 | -
r_0171: aldehyde dehydrogenase (2-phenylethanol, NADP) | H+ + NADPH + phenylacetaldehyde -> 2-phenylethanol + NADP(+) | cytoplasm | - | ADH7 or ADH6 | -
r_4568: R06790 | H+ + phenylacetic acid -> 4-hydroxyphenyl acetate | cytoplasm | - | - | -

Genes: ADH5, SFA1, ADH1, ADH7, ADH6, ARO10